Organism: Mus musculus
Category: Metabolic
Propagated by homology from PW021838

Description:
A triglyceride (TG, triacylglycerol, TAG, or triacylglyceride) is an ester derived from glycerol and three fatty acids. Triglycerides are the main constituents of body fat in humans and other animals, as well as vegetable fat. They are also present in the blood to enable the bidirectional transference of adipose fat and blood glucose from the liver, and are a major component of human skin oils (Wikipedia). De novo biosynthesis of triglycerides is also known as the phosphatidic acid pathway, and it is mainly associated with the liver and adipose tissue. All membrane-localized enzymes are coloured dark green in the image. First, dihydroxyacetone phosphate (or glycerone phosphate) from glycolysis is used by the cytosolic enzyme glycerol-3-phosphate dehydrogenase [NAD(+)] to synthesize sn-glycerol 3-phosphate. Second, the mitochondrial outer membrane enzyme glycerol-3-phosphate acyltransferase esterifies an acyl-group to the sn-1 position of sn-glycerol 3-phosphate to form 1-acyl-sn-glycerol 3-phosphate (lysophosphatidic acid or LPA). The next three steps are localized to the endoplasmic reticulum membrane. The enzyme 1-acyl-sn-glycerol-3-phosphate acyltransferase converts LPA into phosphatidic acid (1,2-diacyl-sn-glycerol 3-phosphate) by esterifying an acyl-group to the sn-2 position of the glycerol backbone. Next, magnesium-dependent phosphatidate phosphatase catalyzes the conversion of phosphatidic acid into diacylglycerol. Last, the enzyme diacylglycerol O-acyltransferase synthesizes triacylglycerol from diacylglycerol and a fatty acyl-CoA.

Steps:
1. NADH + Dihydroxyacetone phosphate + Hydrogen Ion => NAD + Glycerol 3-phosphate; catalyst: Glycerol-3-phosphate dehydrogenase [NAD(+)], cytoplasmic (Gpd1)
2. Myristoleoyl-CoA + Glycerol 3-phosphate => Coenzyme A + LPA(14:1(9Z)/0:0); catalyst: Glycerol-3-phosphate acyltransferase 1, mitochondrial (Gpam)
3. Transport: LPA(14:1(9Z)/0:0) [Mitochondrial Outer Membrane] => LPA(14:1(9Z)/0:0) [Endoplasmic Reticulum Membrane]
4. gamma-Linolenoyl-CoA + LPA(14:1(9Z)/0:0) => Coenzyme A + PA(14:1(9Z)/18:3(6Z,9Z,12Z)); catalyst: 1-acyl-sn-glycerol-3-phosphate acyltransferase beta (Agpat2)
5. Water + PA(14:1(9Z)/18:3(6Z,9Z,12Z)) => DG(14:1(9Z)/18:3(6Z,9Z,12Z)/0:0) + Phosphate; catalyst: Phosphatidate phosphatase LPIN1 (Lpin1)
6. DG(14:1(9Z)/18:3(6Z,9Z,12Z)/0:0) + Gondoyl-CoA => Coenzyme A + TG(14:1(9Z)/18:3(6Z,9Z,12Z)/20:1(11Z)); catalyst: Diacylglycerol O-acyltransferase 1 (Dgat1)

Linked pathways:
Glycolysis via Dihydroxyacetone phosphate

Proteins:
Diacylglycerol O-acyltransferase 1 (Dgat1, Q9Z2A7); Glycerol-3-phosphate acyltransferase 1, mitochondrial (Gpam, Q61586); Phosphatidate phosphatase LPIN1 (Lpin1, Q91ZP3); 1-acyl-sn-glycerol-3-phosphate acyltransferase beta (Agpat2, Q8K3K7); Glycerol-3-phosphate dehydrogenase [NAD(+)], cytoplasmic (Gpd1, P13707)

Metabolites:
Coenzyme A; DG(14:1(9Z)/18:3(6Z,9Z,12Z)/0:0); Dihydroxyacetone phosphate; Glycerol 3-phosphate; Gondoyl-CoA; Hydrogen Ion; LPA(14:1(9Z)/0:0); Myristoleoyl-CoA; NAD; NADH; PA(14:1(9Z)/18:3(6Z,9Z,12Z)); Phosphate; TG(14:1(9Z)/18:3(6Z,9Z,12Z)/20:1(11Z)); Water; gamma-Linolenoyl-CoA

References:
PMID 8944226

Pathway: De Novo Triacylglycerol Biosynthesis TG(14:1(9Z)/18:3(6Z,9Z,12Z)/20:1(11Z)) (SMP0064537, PW065547)